Organism: Rattus norvegicus
Category: Metabolic
Propagated by homology from PW023902

Summary
A triglyceride (TG, triacylglycerol, TAG, or triacylglyceride) is an ester derived from glycerol and three fatty acids. Triglycerides are the main constituents of body fat in humans and other animals, as well as vegetable fat. They are also present in the blood to enable the bidirectional transference of adipose fat and blood glucose from the liver, and are a major component of human skin oils. (Wikipedia) De novo biosynthesis of triglycerides is also known as the phosphatidic acid pathway, and it is mainly associated with the liver and adipose tissue. All membrane-localized enzymes are coloured dark green in the image. First, dihydroxyacetone phosphate (or glycerone phosphate) from glycolysis is used by the cytosolic enzyme glycerol-3-phosphate dehydrogenase [NAD(+)] to synthesize sn-glycerol 3-phosphate. Second, the mitochondrial outer membrane enzyme glycerol-3-phosphate acyltransferase esterifies an acyl-group to the sn-1 position of sn-glycerol 3-phosphate to form 1-acyl-sn-glycerol 3-phosphate (lysophosphatidic acid or LPA). The next three steps are localized to the endoplasmic reticulum membrane. The enzyme 1-acyl-sn-glycerol-3-phosphate acyltransferase converts LPA into phosphatidic acid (1,2-diacyl-sn-glycerol 3-phosphate) by esterifying an acyl-group to the sn-2 position of the glycerol backbone. Next, magnesium-dependent phosphatidate phosphatase catalyzes the conversion of phosphatidic acid into diacylglycerol. Last, the enzyme diacylglycerol O-acyltransferase synthesizes triacylglycerol from diacylglycerol and a fatty acyl-CoA.

Proteins
Glycerol-3-phosphate dehydrogenase [NAD(+)], cytoplasmic (Gpd1, Q5I0F4)

Metabolites
Coenzyme A; DG(20:3(5Z,8Z,11Z)/16:0/0:0); Dihydroxyacetone phosphate; Glycerol 3-phosphate; Hydrogen Ion; Linoleoyl-CoA; LysoPA(20:3(5Z,8Z,11Z)/0:0); Meadoyl-CoA; NAD; NADH; PA(20:3(5Z,8Z,11Z)/16:0); Phosphate; TG(20:3(5Z,8Z,11Z)/16:0/18:2(9Z,12Z)); Water

Reactions among these elements
1. PA(20:3(5Z,8Z,11Z)/16:0) + Water => DG(20:3(5Z,8Z,11Z)/16:0/0:0) + Phosphate; catalysed by Phosphatidate phosphatase
2. DG(20:3(5Z,8Z,11Z)/16:0/0:0) + Linoleoyl-CoA => TG(20:3(5Z,8Z,11Z)/16:0/18:2(9Z,12Z)) + Coenzyme A; catalysed by Diacylglycerol O-acyltransferase
3. Dihydroxyacetone phosphate + NADH => Glycerol 3-phosphate + NAD; catalysed by Glycerol-3-phosphate dehydrogenase [NAD(+)], cytoplasmic
4. Meadoyl-CoA + Glycerol 3-phosphate => Coenzyme A + LysoPA(20:3(5Z,8Z,11Z)/0:0); catalysed by Glycerol-3-phosphate acyltransferase (Gpat2)

Pathway: De Novo Triacylglycerol Biosynthesis TG(20:3(5Z,8Z,11Z)/16:0/18:2(9Z,12Z)) (PW173594)